Cholesterol metabolism in Enterococcus faecium E0680
Subsystem of AGORA2 Enterococcus faecium E0680, a genome-scale metabolic model of Enterococcus faecium E0680, version 2.01. It holds 4 reactions and 4 genes.

1. Dimethylallyltranstransferase, EC 2.5.1.1
   Dimethylallyl diphosphate + Isopentenyl diphosphate → Geranyl diphosphate + Diphosphate  (cytosol)
   Genes: unknown gene and OGK_RS15680 and unknown genes

2. Geranyltranstransferase, EC 2.5.1.10
   Geranyl diphosphate + Isopentenyl diphosphate → Farnesyl diphosphate + Diphosphate  (cytosol)
   Genes: OGK_RS15680 and unknown genes

3. Farnesyltranstransferase, EC 2.5.1.29
   Farnesyl diphosphate + Isopentenyl diphosphate → 2-trans,6-trans,10-trans-geranylgeranyl diphosphate(3-) + Diphosphate  (cytosol)
   Genes: OGK_RS16835 or OGK_RS16840

4. Farnesyltranstransferase (Trans, Trans, Cis-Geranylgeranyl Diphosphate-Generating), EC 2.5.1.-
   Farnesyl diphosphate + Isopentenyl diphosphate → Diphosphate + trans,trans,cis-Geranylgeranyl diphosphate  (cytosol)
   Genes: OGK_RS08590

Genes: OGK_RS15680, OGK_RS16835, OGK_RS16840, OGK_RS08590